# Microbial metabolism in diverse environments - Thermosipho sp. 1070
KEGG pathway ther01120
Organism: Thermosipho sp. 1070 (Prokaryotes > Bacteria > Thermotogota > Thermosipho)
Genes are placed on KEGG's reference pathway by orthology. The organism may not use every step.
Class: Pathway map

Pentose phosphate pathway, non-oxidative phase, fructose-6P => ribose-5P (module M00007, complete in this genome)
Step 1: D-Fructose 6-phosphate + D-Glyceraldehyde 3-phosphate <=> D-Erythrose 4-phosphate + D-Xylulose 5-phosphate (R01067, EC 2.2.1.1). Catalysed by transketolase: Y592_00210.
Step 2: D-Erythrose 4-phosphate + D-Fructose 6-phosphate <=> Sedoheptulose 7-phosphate + D-Glyceraldehyde 3-phosphate. Sedoheptulose 7-phosphate + D-Glyceraldehyde 3-phosphate <=> D-Erythrose 4-phosphate + D-Fructose 6-phosphate (R08575, EC 2.2.1.2). Catalysed by transaldolase: Y592_08900.
Step 3: Sedoheptulose 7-phosphate + D-Glyceraldehyde 3-phosphate <=> D-Ribose 5-phosphate + D-Xylulose 5-phosphate (R01641, EC 2.2.1.1). Catalysed by transketolase: Y592_00210.
Step 4: D-Xylulose 5-phosphate <=> D-Ribulose 5-phosphate. D-Ribulose 5-phosphate <=> D-Xylulose 5-phosphate (R01529, EC 5.1.3.1). Catalysed by ribulose-phosphate 3-epimerase: Y592_08235.
Step 5: D-Ribulose 5-phosphate <=> D-Ribose 5-phosphate. D-Ribose 5-phosphate <=> D-Ribulose 5-phosphate (R01056, EC 5.3.1.6). Catalysed by ribose 5-phosphate isomerase B: Y592_06795.

Phosphate acetyltransferase-acetate kinase pathway, acetyl-CoA => acetate (module M00579, complete in this genome)
Step 1: Acetyl-CoA <=> Acetyl phosphate. Acetyl-CoA + Orthophosphate <=> CoA + Acetyl phosphate (R00230, EC 2.3.1.8). Catalysed by putative phosphotransacetylase: Y592_04515.
Step 2: Acetyl phosphate <=> Acetate. ATP + Acetate <=> ADP + Acetyl phosphate (R00315, EC 2.7.2.1). Catalysed by acetate kinase: Y592_07200.

Reductive pentose phosphate cycle (Calvin cycle) (module M00165, partly present)
Step 1: CO2 + D-Ribulose 1,5-bisphosphate <=> 3-Phospho-D-glycerate. Reaction R00024. No gene is listed for this step.
Step 2: 3-Phospho-D-glycerate <=> 3-Phospho-D-glyceroyl phosphate. ATP + 3-Phospho-D-glycerate <=> ADP + 3-Phospho-D-glyceroyl phosphate (R01512, EC 2.7.2.3). Catalysed by phosphoglycerate kinase: Y592_07170.
Step 3: 3-Phospho-D-glyceroyl phosphate <=> D-Glyceraldehyde 3-phosphate. D-Glyceraldehyde 3-phosphate + Orthophosphate + NAD+ <=> 3-Phospho-D-glyceroyl phosphate + NADH + H+ (R01061, EC 1.2.1.12). Catalysed by glyceraldehyde 3-phosphate dehydrogenase (phosphorylating): gapA (Y592_07175).
Step 4: D-Glyceraldehyde 3-phosphate <=> Glycerone phosphate (R01015, EC 5.3.1.1). Catalysed by triosephosphate isomerase (TIM): Y592_07170.
Step 5: D-Glyceraldehyde 3-phosphate + Glycerone phosphate <=> D-Fructose 1,6-bisphosphate. D-Fructose 1,6-bisphosphate <=> Glycerone phosphate + D-Glyceraldehyde 3-phosphate (R01068, EC 4.1.2.13). Catalysed by fructose-bisphosphate aldolase, class II: Y592_07205.
Step 6: D-Fructose 1,6-bisphosphate <=> D-Fructose 6-phosphate. D-Fructose 1,6-bisphosphate + H2O <=> D-Fructose 6-phosphate + Orthophosphate (R00762, EC 3.1.3.11). Catalysed by fructose-1,6-bisphosphatase II: glpX (Y592_05170).
Step 7: D-Fructose 6-phosphate + D-Glyceraldehyde 3-phosphate <=> D-Erythrose 4-phosphate + D-Xylulose 5-phosphate. Reaction R01067 (Y592_00210), as in step 1 of module M00007.
Step 8: D-Erythrose 4-phosphate + Glycerone phosphate <=> Sedoheptulose 1,7-bisphosphate. Sedoheptulose 1,7-bisphosphate <=> Glycerone phosphate + D-Erythrose 4-phosphate (R01829, EC 4.1.2.13). Catalysed by fructose-bisphosphate aldolase, class II: Y592_07205.
Step 9: From the product of step 7: D-Erythrose 4-phosphate + D-Fructose 6-phosphate <=> Sedoheptulose 7-phosphate + D-Glyceraldehyde 3-phosphate. Reaction R08575 (Y592_08900), as in step 2 of module M00007.
Step 10: From the product of step 8: Sedoheptulose 1,7-bisphosphate <=> Sedoheptulose 7-phosphate. Reaction R01845. No gene is listed for this step.
Step 11: Sedoheptulose 7-phosphate + D-Glyceraldehyde 3-phosphate <=> D-Ribose 5-phosphate + D-Xylulose 5-phosphate. Reaction R01641 (Y592_00210), as in step 3 of module M00007.
Step 12: D-Ribose 5-phosphate <=> D-Ribulose 5-phosphate. Reaction R01056 (Y592_06795), as in step 5 of module M00007.
Step 13: From the product of step 11: D-Xylulose 5-phosphate <=> D-Ribulose 5-phosphate. Reaction R01529 (Y592_08235), as in step 4 of module M00007.
Step 14: D-Ribulose 5-phosphate <=> D-Ribulose 1,5-bisphosphate. Reaction R01523. No gene is listed for this step.

Pentose phosphate pathway (Pentose phosphate cycle) (module M00004, partly present)
Step 1: beta-D-Glucose 6-phosphate <=> D-Glucono-1,5-lactone 6-phosphate. Reaction R02736 or R10907. No gene is listed for this step.
Step 2: D-Glucono-1,5-lactone 6-phosphate <=> 6-Phospho-D-gluconate. Reaction R02035. No gene is listed for this step.
Step 3: 6-Phospho-D-gluconate <=> D-Ribulose 5-phosphate. Reaction R01528 or R10221. No gene is listed for this step.
Step 4: D-Ribulose 5-phosphate <=> D-Xylulose 5-phosphate. Reaction R01529 (Y592_08235), as in step 4 of module M00007.
Step 5: From the product of step 3: D-Ribulose 5-phosphate <=> D-Ribose 5-phosphate. Reaction R01056 (Y592_06795), as in step 5 of module M00007.
Step 6: D-Ribose 5-phosphate + D-Xylulose 5-phosphate <=> Sedoheptulose 7-phosphate + D-Glyceraldehyde 3-phosphate. Reaction R01641 (Y592_00210), as in step 3 of module M00007.
Step 7: Sedoheptulose 7-phosphate + D-Glyceraldehyde 3-phosphate <=> D-Erythrose 4-phosphate + D-Fructose 6-phosphate. Reaction R08575 (Y592_08900), as in step 2 of module M00007.
Step 8: D-Erythrose 4-phosphate + D-Xylulose 5-phosphate <=> D-Fructose 6-phosphate + D-Glyceraldehyde 3-phosphate. Reaction R01067 (Y592_00210), as in step 1 of module M00007.
Step 9: D-Fructose 6-phosphate <=> alpha-D-Glucose 6-phosphate. alpha-D-Glucose 6-phosphate <=> D-Fructose 6-phosphate (R13199, EC 5.3.1.9). Catalysed by glucose-6-phosphate isomerase: Y592_00775.
Step 10: alpha-D-Glucose 6-phosphate <=> beta-D-Glucose 6-phosphate (R02739, EC 5.3.1.9). Catalysed by glucose-6-phosphate isomerase: Y592_00775.

Further reactions
(S)-Methylmalonyl-CoA <=> (R)-Methylmalonyl-CoA. (R)-Methylmalonyl-CoA <=> (S)-Methylmalonyl-CoA (R02765, EC 5.1.99.1). Catalysed by methylmalonyl-CoA/ethylmalonyl-CoA epimerase: Y592_06470.
(R)-Methylmalonyl-CoA <=> Succinyl-CoA (R00833, EC 5.4.99.2). Catalysed by methylmalonyl-CoA mutase, N-terminal domain: Y592_00850; methylmalonyl-CoA mutase, C-terminal domain: Y592_06450.
Acetoacetyl-CoA <=> Acetyl-CoA. 2 Acetyl-CoA <=> CoA + Acetoacetyl-CoA (R00238, EC 2.3.1.9). Catalysed by acetyl-CoA C-acetyltransferase: Y592_06575.
Acetyl-CoA <=> Pyruvate. 2 Reduced ferredoxin + Acetyl-CoA + CO2 + 2 H+ <=> 2 Oxidized ferredoxin + Pyruvate + CoA (R01196, EC 1.2.7.1, 1.2.7.11). Catalysed by pyruvate ferredoxin oxidoreductase alpha subunit: porA (Y592_02820); pyruvate ferredoxin oxidoreductase beta subunit: Y592_02825; pyruvate ferredoxin oxidoreductase delta subunit: Y592_02815; pyruvate ferredoxin oxidoreductase gamma subunit: Y592_02810; 2-oxoglutarate/2-oxoacid ferredoxin oxidoreductase subunit alpha: Y592_01025, Y592_01695; 2-oxoglutarate/2-oxoacid ferredoxin oxidoreductase subunit beta: Y592_00280, Y592_01690.
Pyruvate <=> Phosphoenolpyruvate. ATP + Pyruvate + Orthophosphate <=> AMP + Phosphoenolpyruvate + Diphosphate (R00206, EC 2.7.9.1). Catalysed by pyruvate, orthophosphate dikinase: Y592_01950.
Succinate <=> Succinyl-CoA. ATP + Succinate + CoA <=> ADP + Orthophosphate + Succinyl-CoA (R00405, EC 6.2.1.5). Catalysed by succinyl-CoA synthetase alpha subunit: Y592_00915; succinyl-CoA synthetase beta subunit: Y592_00910.
Succinyl-CoA <=> 2-Oxoglutarate. 2 Reduced ferredoxin + Succinyl-CoA + CO2 + 2 H+ <=> 2 Oxidized ferredoxin + 2-Oxoglutarate + CoA (R01197, EC 1.2.7.11, 1.2.7.3). Catalysed by 2-oxoglutarate/2-oxoacid ferredoxin oxidoreductase subunit alpha: Y592_01025, Y592_01695; 2-oxoglutarate/2-oxoacid ferredoxin oxidoreductase subunit beta: Y592_00280, Y592_01690; 2-oxoglutarate ferredoxin oxidoreductase subunit delta: Y592_01030, Y592_01700; 2-oxoglutarate ferredoxin oxidoreductase subunit gamma: Y592_00285, Y592_01685.
(R)-3-Hydroxybutanoyl-CoA <=> Crotonoyl-CoA. (R)-3-Hydroxybutanoyl-CoA <=> Crotonoyl-CoA + H2O (R03027, EC 4.2.1.55). Catalysed by 3-hydroxybutyryl-CoA dehydratase: Y592_02105.
(2S)-Ethylmalonyl-CoA <=> (2R)-Ethylmalonyl-CoA (R09979, EC 5.1.99.1). Catalysed by methylmalonyl-CoA/ethylmalonyl-CoA epimerase: Y592_06470.
2-Oxoglutarate <=> L-Glutamate. L-Glutamate + NADP+ + H2O <=> 2-Oxoglutarate + Ammonia + NADPH + H+ (R00248, EC 1.4.1.13, 1.4.1.3). Catalysed by glutamate dehydrogenase (NAD(P)+): Y592_02665; glutamate synthase (NADPH) small chain: Y592_06590, Y592_06990.
Glycine <=> L-Serine. 5,10-Methylenetetrahydrofolate + Glycine + H2O <=> Tetrahydrofolate + L-Serine (R00945, EC 2.1.2.1). Catalysed by glycine hydroxymethyltransferase: glyA (Y592_04935).
Hydroxypyruvate <=> D-Glycerate. D-Glycerate + NAD+ <=> Hydroxypyruvate + NADH + H+ (R01388, EC 1.1.1.26). Catalysed by glyoxylate reductase: Y592_05290.
D-Glycerate <=> 2-Phospho-D-glycerate. D-Glycerate + ATP <=> 2-Phospho-D-glycerate + ADP (R08572, EC 2.7.1.165). Catalysed by glycerate 2-kinase: Y592_01600.
2-Phospho-D-glycerate <=> Phosphoenolpyruvate. 2-Phospho-D-glycerate <=> Phosphoenolpyruvate + H2O (R00658, EC 4.2.1.11). Catalysed by enolase 1/2/3: eno (Y592_02010).
Formate + Tetrahydrofolate <=> 10-Formyltetrahydrofolate. Tetrahydrofolate + Formate + ATP <=> ADP + Orthophosphate + 10-Formyltetrahydrofolate (R00943, EC 6.3.4.3). Catalysed by formate--tetrahydrofolate ligase: Y592_02660.
10-Formyltetrahydrofolate <=> 5,10-Methenyltetrahydrofolate. 5,10-Methenyltetrahydrofolate + H2O <=> 10-Formyltetrahydrofolate + H+ (R01655, EC 3.5.4.9). Catalysed by methylenetetrahydrofolate dehydrogenase (NADP+) / methenyltetrahydrofolate cyclohydrolase: Y592_01080.
5,10-Methenyltetrahydrofolate <=> 5,10-Methylenetetrahydrofolate. 5,10-Methylenetetrahydrofolate + NADP+ <=> 5,10-Methenyltetrahydrofolate + NADPH (R01220, EC 1.5.1.5). Catalysed by methylenetetrahydrofolate dehydrogenase (NADP+) / methenyltetrahydrofolate cyclohydrolase: Y592_01080.
(2R)-O-Phospho-3-sulfolactate <=> (2R)-3-Sulfolactate. (2R)-O-Phospho-3-sulfolactate + H2O <=> (2R)-3-Sulfolactate + Orthophosphate (R05789, EC 3.1.3.71). Catalysed by 2-phosphosulfolactate phosphatase: Y592_03295.
L-Aspartate <=> 4-Phospho-L-aspartate. ATP + L-Aspartate <=> ADP + 4-Phospho-L-aspartate (R00480, EC 2.7.2.4). Catalysed by aspartate kinase: Y592_00955.
4-Phospho-L-aspartate <=> L-Aspartate 4-semialdehyde. L-Aspartate 4-semialdehyde + Orthophosphate + NADP+ <=> 4-Phospho-L-aspartate + NADPH + H+ (R02291, EC 1.2.1.11). Catalysed by aspartate-semialdehyde dehydrogenase: Y592_00930.
D-Fructose 6-phosphate <=> D-Fructose 1,6-bisphosphate. ATP + D-Fructose 6-phosphate <=> ADP + D-Fructose 1,6-bisphosphate (R00756, EC 2.7.1.11). Catalysed by 6-phosphofructokinase 1: Y592_08785; 6-phosphofructokinase 2: Y592_00730; ATP-dependent phosphofructokinase / diphosphate-dependent phosphofructokinase: Y592_01055, Y592_05095.
Oxaloacetate <=> Phosphoenolpyruvate. ATP + Oxaloacetate <=> ADP + Phosphoenolpyruvate + CO2 (R00341, EC 4.1.1.49). Catalysed by phosphoenolpyruvate carboxykinase (ATP): Y592_07090.
Glycolate <=> Glyoxylate. Glycolate + NAD+ <=> Glyoxylate + NADH + H+ (R00717, EC 1.1.1.26). Catalysed by glyoxylate reductase: Y592_05290.
Pyruvate <=> Phosphoenolpyruvate. ATP + Pyruvate <=> ADP + Phosphoenolpyruvate (R00200, EC 2.7.1.40). Catalysed by pyruvate kinase: Y592_05540.
Pyruvate <=> Acetyl-CoA. Pyruvate + CoA + NAD+ <=> Acetyl-CoA + CO2 + NADH + H+ (R00209, EC 1.2.1.104). Catalysed by dihydrolipoyl dehydrogenase: Y592_04380.
L-Glutamate <=> L-Glutamine. 2 L-Glutamate + NADP+ <=> L-Glutamine + 2-Oxoglutarate + NADPH + H+ (R00114, EC 1.4.1.13). Catalysed by glutamate synthase (NADPH) small chain: Y592_06590, Y592_06990.
L-Glutamate <=> 2-Oxoglutarate. L-Glutamate + NAD+ + H2O <=> 2-Oxoglutarate + Ammonia + NADH + H+ (R00243, EC 1.4.1.3). Catalysed by glutamate dehydrogenase (NAD(P)+): Y592_02665.
2-Oxoglutarate <=> Succinyl-CoA. 2-Oxoglutarate + CoA + NAD+ <=> Succinyl-CoA + CO2 + NADH + H+ (R08549, EC 1.2.1.105). Catalysed by dihydrolipoyl dehydrogenase: Y592_04380.
Glycerone phosphate <=> Methylglyoxal. Glycerone phosphate <=> Methylglyoxal + Orthophosphate (R01016, EC 4.2.3.3). Catalysed by methylglyoxal synthase: Y592_06160.
D-Fructose 6-phosphate <=> D-Fructose 1,6-bisphosphate. Diphosphate + D-Fructose 6-phosphate <=> Orthophosphate + D-Fructose 1,6-bisphosphate (R00764, EC 2.7.1.90). Catalysed by ATP-dependent phosphofructokinase / diphosphate-dependent phosphofructokinase: Y592_01055, Y592_05095.
D-Ribose 5-phosphate <=> 5-Phospho-alpha-D-ribose 1-diphosphate. ATP + D-Ribose 5-phosphate <=> AMP + 5-Phospho-alpha-D-ribose 1-diphosphate (R01049, EC 2.7.6.1). Catalysed by ribose-phosphate pyrophosphokinase: Y592_01965.
Glutaconyl-1-CoA <=> Crotonoyl-CoA. Glutaconyl-1-CoA <=> Crotonoyl-CoA + CO2 (R03028, EC 1.3.8.6, 7.2.4.5). Catalysed by carboxybiotin decarboxylase: Y592_01035; glutaconyl-CoA/methylmalonyl-CoA decarboxylase subunit gamma: Y592_06455; glutaconyl-CoA/methylmalonyl-CoA decarboxylase subunit delta: Y592_06460.
L-Serine <=> O-Acetyl-L-serine. L-Serine + Acetyl-CoA <=> O-Acetyl-L-serine + CoA (R00586, EC 2.3.1.30). Catalysed by serine O-acetyltransferase: Y592_07055.
Hydrogen sulfide + O-Acetyl-L-serine <=> Acetate + L-Cysteine. O-Acetyl-L-serine + Hydrogen sulfide <=> L-Cysteine + Acetate (R00897, EC 2.5.1.47). Catalysed by cysteine synthase: Y592_00080, Y592_07060.
L-Serine <=> 5,10-Methylenetetrahydromethanopterin. L-Serine + 5,6,7,8-Tetrahydromethanopterin <=> 5,10-Methylenetetrahydromethanopterin + Glycine + H2O (R09099, EC 2.1.2.1). Catalysed by glycine hydroxymethyltransferase: glyA.
2-Phospho-D-glycerate <=> 3-Phospho-D-glycerate (R01518, EC 5.4.2.12). Catalysed by 2,3-bisphosphoglycerate-independent phosphoglycerate mutase: Y592_07880.
alpha-D-Glucose 6-phosphate <=> beta-D-Fructose 6-phosphate (R02740, EC 5.3.1.9). Catalysed by glucose-6-phosphate isomerase: Y592_00775.
L-Aspartate 4-semialdehyde <=> (2S,4S)-4-Hydroxy-2,3,4,5-tetrahydrodipicolinate. L-Aspartate 4-semialdehyde + Pyruvate <=> (2S,4S)-4-Hydroxy-2,3,4,5-tetrahydrodipicolinate + H2O (R10147, EC 4.3.3.7). Catalysed by 4-hydroxy-tetrahydrodipicolinate synthase: Y592_00940.
Ammonia <=> L-Glutamine. ATP + L-Glutamate + Ammonia <=> ADP + Orthophosphate + L-Glutamine (R00253, EC 6.3.1.2). Catalysed by glutamine synthetase: Y592_05780, Y592_08980.
Acrylic acid <=> Acrylamide. Acrylic acid + Ammonia <=> Acrylamide + H2O (R05551, EC 3.5.1.4). Catalysed by amidase: Y592_00650.
3'-Phosphoadenylyl sulfate <=> Adenylyl sulfate. 3'-Phosphoadenylyl sulfate + H2O <=> Adenylyl sulfate + Orthophosphate (R00508, EC 3.1.3.7). Catalysed by bifunctional oligoribonuclease and PAP phosphatase NrnA: Y592_08245.
Carbamoyl phosphate <=> Ammonia + CO2. ATP + Ammonia + HCO3- <=> ADP + Carbamoyl phosphate + H2O (R00150, EC 2.7.2.2). Catalysed by carbamate kinase: Y592_01180.
UDP-glucose <=> UDP-glucuronate. UDP-glucose + H2O + 2 NAD+ <=> UDP-glucuronate + 2 NADH + 2 H+ (R00286, EC 1.1.1.22). Catalysed by UDPglucose 6-dehydrogenase: Y592_04220.
D-Fructose 1-phosphate <=> Glycerone phosphate. D-Fructose 1-phosphate <=> Glycerone phosphate + D-Glyceraldehyde (R02568, EC 4.1.2.13). Catalysed by fructose-bisphosphate aldolase, class II: Y592_07205.
beta-D-Glucose <=> beta-D-Glucose 6-phosphate. ATP + beta-D-Glucose <=> ADP + beta-D-Glucose 6-phosphate (R01600, EC 2.7.1.2). Catalysed by glucokinase: Y592_06605.
alpha-D-Glucose <=> alpha-D-Glucose 6-phosphate. ATP + alpha-D-Glucose <=> ADP + alpha-D-Glucose 6-phosphate (R01786, EC 2.7.1.2). Catalysed by glucokinase: Y592_06605.
D-Glucose 1-phosphate <=> alpha-D-Glucose 6-phosphate (R00959, EC 5.4.2.2). Catalysed by phosphoglucomutase: Y592_04710.
O-Phospho-L-homoserine <=> L-Threonine. O-Phospho-L-homoserine + H2O <=> L-Threonine + Orthophosphate (R01466, EC 4.2.3.1). Catalysed by threonine synthase: Y592_07475.
L-Threonine <=> Glycine. L-Threonine <=> Glycine + Acetaldehyde (R00751, EC 4.1.2.48). Catalysed by threonine aldolase: Y592_01275.
N-Succinyl-LL-2,6-diaminoheptanedioate <=> LL-2,6-Diaminoheptanedioate. N-Succinyl-LL-2,6-diaminoheptanedioate + H2O <=> Succinate + LL-2,6-Diaminoheptanedioate (R02734, EC 3.5.1.18). Catalysed by succinyl-diaminopimelate desuccinylase: Y592_01015, Y592_09220.
LL-2,6-Diaminoheptanedioate <=> meso-2,6-Diaminoheptanedioate (R02735, EC 5.1.1.7). Catalysed by diaminopimelate epimerase: Y592_00935.
meso-2,6-Diaminoheptanedioate <=> L-Lysine. meso-2,6-Diaminoheptanedioate <=> L-Lysine + CO2 (R00451, EC 4.1.1.20). Catalysed by diaminopimelate decarboxylase: Y592_06025.
L-Fuculose 1-phosphate <=> (S)-Lactaldehyde + Glycerone phosphate. L-Fuculose 1-phosphate <=> Glycerone phosphate + (S)-Lactaldehyde (R02262, EC 4.1.2.17). Catalysed by L-fuculose-phosphate aldolase: Y592_00855.
D-Allose 6-phosphate <=> D-Allulose 6-phosphate (R09030, EC 5.3.1.6). Catalysed by ribose 5-phosphate isomerase B: Y592_06795.
2,3,4,5-Tetrahydrodipicolinate <=> (2S,4S)-4-Hydroxy-2,3,4,5-tetrahydrodipicolinate. 2,3,4,5-Tetrahydrodipicolinate + NAD+ + H2O <=> (2S,4S)-4-Hydroxy-2,3,4,5-tetrahydrodipicolinate + NADH + H+ (R04198, EC 1.17.1.8). Catalysed by 4-hydroxy-tetrahydrodipicolinate reductase: Y592_00945.
2,3,4,5-Tetrahydrodipicolinate <=> (2S,4S)-4-Hydroxy-2,3,4,5-tetrahydrodipicolinate. 2,3,4,5-Tetrahydrodipicolinate + NADP+ + H2O <=> (2S,4S)-4-Hydroxy-2,3,4,5-tetrahydrodipicolinate + NADPH + H+ (R04199, EC 1.17.1.8). Catalysed by 4-hydroxy-tetrahydrodipicolinate reductase: Y592_00945.
N-Succinyl-LL-2,6-diaminoheptanedioate <=> N-Succinyl-2-L-amino-6-oxoheptanedioate. N-Succinyl-LL-2,6-diaminoheptanedioate + 2-Oxoglutarate <=> N-Succinyl-2-L-amino-6-oxoheptanedioate + L-Glutamate (R04475, EC 2.6.1.17). Catalysed by acetylornithine/N-succinyldiaminopimelate aminotransferase: Y592_00960.
Chloroacetic acid <=> Glycolate. Chloroacetic acid + H2O <=> Glycolate + Hydrochloric acid (R05287, EC 3.8.1.2). Catalysed by 2-haloacid dehalogenase: Y592_06075.
2-Phenylacetamide <=> Phenylacetic acid. 2-Phenylacetamide + H2O <=> Phenylacetic acid + Ammonia (R02540, EC 3.5.1.4). Catalysed by amidase: Y592_00650.
3-Hydroxy-5-oxohexanoate <=> 3-Hydroxy-5-oxohexanoyl-CoA. 3-Hydroxy-5-oxohexanoate + Acetyl-CoA <=> 3-Hydroxy-5-oxohexanoyl-CoA + Acetate (R07832, EC 2.8.3.8). Catalysed by acetate CoA/acetoacetate CoA-transferase alpha subunit: Y592_06585; acetate CoA/acetoacetate CoA-transferase beta subunit: Y592_06580.
Benzamide <=> Benzoate. Benzamide + H2O <=> Benzoate + Ammonia (R05590, EC 3.5.1.4). Catalysed by amidase: Y592_00650.
2,4-Diamino-6-nitrotoluene <=> 2,4-Diamino-6-hydroxylaminotoluene (R08034, EC 1.2.7.1). Catalysed by pyruvate ferredoxin oxidoreductase alpha subunit: porA; pyruvate ferredoxin oxidoreductase beta subunit: Y592_02825; pyruvate ferredoxin oxidoreductase delta subunit: Y592_02815; pyruvate ferredoxin oxidoreductase gamma subunit: Y592_02810.

Modules complete in this genome
Pentose phosphate pathway, non-oxidative phase, fructose-6P => ribose-5P (M00007)
Phosphate acetyltransferase-acetate kinase pathway, acetyl-CoA => acetate (M00579)
